Cardiolipin Biosynthesis CL(i-15:0/a-21:0/a-21:0/a-21:0) (SMP0371098)

Organism: Homo sapiens
Category: Metabolite Pathway / Metabolic

Reactions among these elements
1. Dihydroxyacetone phosphate + NADH => Glycerol 3-phosphate + NAD; catalyst: Glycerol-3-phosphate dehydrogenase [NAD(+)], cytoplasmic (GPD1)
2. Isopentadecanoyl-CoA + Glycerol 3-phosphate => Coenzyme A + LysoPA(i-15:0/0:0); catalyst: Glycerol-3-phosphate acyltransferase

Proteins
Glycerol-3-phosphate dehydrogenase [NAD(+)], cytoplasmic (GPD1, P21695); 1-Acyl-sn-glycerol-3-phosphate acyltransferase epsilon (AGPAT5, Q9NUQ2); Phosphatidate cytidylyltransferase 2 (CDS2, O95674); CDP-diacylglycerol--glycerol-3-phosphate 3-phosphatidyltransferase, mitochondrial (PGS1, Q32NB8); Phosphatidylglycerophosphatase and protein-tyrosine phosphatase 1 (PTPMT1, Q8WUK0); Cardiolipin synthase (CRLS1, Q9UJA2); Glycerol-3-phosphate acyltransferase

Genes in the diagram
GPAM

Metabolites
Anteisoheneicosanoyl-CoA; CDP-DG(a-21:0/a-21:0); CDP-DG(i-15:0/a-21:0); Coenzyme A; Cytidine monophosphate; Cytidine triphosphate; Dihydroxyacetone phosphate; Glycerol 3-phosphate; Hydrogen Ion; Isopentadecanoyl-CoA; LysoPA(i-15:0/0:0); NAD; NADH; PG(16:0/16:0); Phosphate; Pyrophosphate; Water

Summary
Cardiolipin (CL) is an important component of the inner mitochondrial membrane where it constitutes about 20% of the total lipid composition. It is essential for the optimal function of numerous enzymes that are involved in mitochondrial energy metabolism (Wikipedia). Cardiolipin biosynthesis occurs mainly in the mitochondria, but there also exists an alternative synthesis route for CDP-diacylglycerol that takes place in the endoplasmic reticulum. This second route may supplement this pathway. All membrane-localized enzymes are coloured dark green in the image. First, dihydroxyacetone phosphate (or glycerone phosphate) from glycolysis is used by the cytosolic enzyme glycerol-3-phosphate dehydrogenase [NAD(+)] to synthesize sn-glycerol 3-phosphate. Second, the mitochondrial outer membrane enzyme glycerol-3-phosphate acyltransferase esterifies an acyl-group to the sn-1 position of sn-glycerol 3-phosphate to form 1-acyl-sn-glycerol 3-phosphate (lysophosphatidic acid or LPA). Third, the enzyme 1-acyl-sn-glycerol-3-phosphate acyltransferase converts LPA into phosphatidic acid (PA or 1,2-diacyl-sn-glycerol 3-phosphate) by esterifying an acyl-group to the sn-2 position of the glycerol backbone. PA is then transferred to the inner mitochondrial membrane to continue cardiolipin synthesis. Fourth, magnesium-dependent phosphatidate cytidylyltransferase catalyzes the conversion of PA into CDP-diacylglycerol. Fifth, CDP-diacylglycerol--glycerol-3-phosphate 3-phosphatidyltransferase synthesizes phosphatidylglycerophosphate (PGP). Sixth, phosphatidylglycerophosphatase and protein-tyrosine phosphatase dephosphorylates PGP to form phosphatidylglycerol (PG). Last, cardiolipin synthase catalyzes the synthesis of cardiolipin by transferring a phosphatidyl group from a second CDP-diacylglycerol to PG. It requires a divalent metal cation cofactor.

References
PMID 16678169, PMID 21173190, PMID 22409430, PMID 16460752, PMID 24549054, PMID 7772607, PMID 14702039, PMID 17974005